One subsystem of Shigella flexneri 2a str. 2457T (ModelSEED/ProjectNotebooks), a genome-scale metabolic model of Shigella flexneri 2a str. 2457T: 4 reactions and 3 genes.
The model file names no subsystems; reactions are grouped by the subsystem or pathway that their identifiers have in BiGG, VMH, KEGG or MetaCyc, so a group may be only a fragment of its pathway.

1. D-galactarate hydro-lyase, EC 4.2.1.42
   D-Mucic acid → 5-Dehydro-4-deoxy-D-glucarate + H2O  (cytosol)
   Genes: peg_2896

2. D-glucarate hydro-lyase, EC 4.2.1.40
   D-Glucarate → 2-Dehydro-3-deoxy-D-glucarate + H2O  (cytosol)
   Genes: peg_2561

3. L-ascorbate 6-phosphate lactonase, EC 3.1.1.-
   L-Ascorbate 6-phosphate + H2O → 3-keto-L-gulonate-6-phosphate  (cytosol)
   Genes: peg_3992

4. D-Glucarate hydro-lyase, EC 4.2.1.40
   D-Glucarate → 5-Dehydro-4-deoxy-D-glucarate + H2O  (cytosol)
   Genes: peg_2561

Genes: peg_2896, peg_2561, peg_3992

Subsystem: Ascorbate and aldarate metabolism